A KEGG organism pathway
Organism: Mycolicibacterium aichiense (Prokaryotes > Bacteria > Actinomycetota > Mycolicibacterium) (part 9 of 9)
The steps and any description are KEGG's general ones. This genome's genes are matched to them by orthology.

[Further reactions]
  Dolichyl phosphate D-mannose <=> GDP-mannose + Dolichyl phosphate. GDP-mannose + Dolichyl phosphate <=> GDP + Dolichyl phosphate D-mannose (R01009, EC 2.4.1.83). Catalysed by dolichol-phosphate mannosyltransferase: ppm1 (MAIC_25910), MAIC_50280.
  D-Ribose <=> D-Ribose 5-phosphate. ATP + D-Ribose <=> ADP + D-Ribose 5-phosphate (R01051, EC 2.7.1.15). Catalysed by ribokinase: rbsK (MAIC_35830).
  Butanal <=> Butanoyl-CoA. Butanal + CoA + NAD+ <=> Butanoyl-CoA + NADH + H+ (R01172, EC 1.2.1.10). Catalysed by acetaldehyde dehydrogenase: mhpF_1, mhpF_2.
  O-Acetyl-L-homoserine <=> L-Homocysteine. O-Acetyl-L-homoserine + Hydrogen sulfide <=> L-Homocysteine + Acetate (R01287, EC 2.5.1.49). Catalysed by O-acetylhomoserine (thiol)-lyase: MAIC_11900.
  5-Methylcytosine <=> Thymine. 5-Methylcytosine + H2O <=> Thymine + Ammonia (R01411, EC 3.5.4.1). Catalysed by cytosine/creatinine deaminase: MAIC_36630.
  Cob(I)alamin <=> Cobamide coenzyme. ATP + Cob(I)alamin <=> Triphosphate + Cobamide coenzyme (R01492, EC 2.5.1.17). Catalysed by cob(I)alamin adenosyltransferase: MAIC_39290; cob(I)alamin adenosyltransferase: cobO.
  Deoxycytidine <=> dCMP. dCMP + H2O <=> Deoxycytidine + Orthophosphate (R01664, EC 3.1.3.5). Catalysed by 5'-nucleotidase: MAIC_08420; 5'-nucleotidase: MAIC_18640.
  Pyridoxal <=> Pyridoxine. Pyridoxine + NADP+ <=> Pyridoxal + NADPH + H+ (R01708, EC 1.1.1.65). Catalysed by pyridoxine 4-dehydrogenase: MAIC_15160, MAIC_28090, MAIC_36610.
  Pyridoxal <=> Pyridoxamine. Pyridoxamine + H2O + Oxygen <=> Pyridoxal + Ammonia + Hydrogen peroxide (R01710, EC 1.4.3.5). Catalysed by pyridoxamine 5'-phosphate oxidase: pdxH.
  Pyridoxal <=> Pyridoxine. Pyridoxine + Oxygen <=> Pyridoxal + Hydrogen peroxide (R01711, EC 1.4.3.5). Catalysed by pyridoxamine 5'-phosphate oxidase: pdxH.
  (R)-S-Lactoylglutathione <=> (R)-Lactate. (R)-S-Lactoylglutathione + H2O <=> Glutathione + (R)-Lactate (R01736, EC 3.1.2.6). Catalysed by hydroxyacylglutathione hydrolase: MAIC_22410, MAIC_36350, MAIC_40640, MAIC_54760.
  O-Acetyl-L-homoserine <=> L-Homoserine. Acetyl-CoA + L-Homoserine <=> CoA + O-Acetyl-L-homoserine (R01776, EC 2.3.1.31). Catalysed by homoserine O-acetyltransferase/O-succinyltransferase: metX.
  D-Glucosamine <=> D-Glucosaminide. D-Glucosamine + D-Glucosaminide <=> D-Glucosaminide + H2O (R01966, EC 3.2.1.165). Catalysed by exo-1,4-beta-D-glucosaminidase: MAIC_28430.
  O-Acetyl-L-homoserine <=> L-Homocysteine. O-Acetyl-L-homoserine + Thiosulfate + Thioredoxin + H+ <=> L-Homocysteine + Sulfite + Thioredoxin disulfide + Acetate (R02026). Catalysed by cystathionine gamma-synthase: metB; O-acetylhomoserine (thiol)-lyase: MAIC_11900.
  Imidazole-4-acetaldehyde <=> Imidazole-4-acetate. Imidazole-4-acetaldehyde + NAD+ + H2O <=> Imidazole-4-acetate + NADH + H+ (R04065, EC 1.2.1.3). Catalysed by aldehyde dehydrogenase (NAD+): MAIC_06520, MAIC_07790, MAIC_10120, MAIC_29280, MAIC_30340, MAIC_34040, MAIC_38330, MAIC_41100, MAIC_53250, MAIC_54670.
  N-Methylhistamine <=> Methylimidazole acetaldehyde. N-Methylhistamine + H2O + Oxygen <=> Methylimidazole acetaldehyde + Ammonia + Hydrogen peroxide (R04674, EC 1.4.3.4). Catalysed by monoamine oxidase: MAIC_02990, aofH, MAIC_36520.
  Nicotinamide-beta-riboside <=> Nicotinamide. Nicotinamide-beta-riboside + Orthophosphate <=> Nicotinamide + alpha-D-Ribose 1-phosphate (R02294, EC 2.4.2.1). Catalysed by purine-nucleoside phosphorylase: punA.
  Nicotinamide-beta-riboside <=> Nicotinamide D-ribonucleotide. Nicotinamide D-ribonucleotide + H2O <=> Nicotinamide-beta-riboside + Orthophosphate (R02323, EC 3.1.3.5). Catalysed by 5'-nucleotidase: MAIC_08420; 5'-nucleotidase: MAIC_18640.
  Nicotinamide D-ribonucleotide <=> NAD+. NAD+ + H2O <=> AMP + Nicotinamide D-ribonucleotide (R00103, EC 3.6.1.22, 3.6.1.9). Catalysed by NAD+ diphosphatase: nudC; nucleoside triphosphate diphosphatase: mazG.
  Nicotinamide D-ribonucleotide <=> NAD+. ATP + Nicotinamide D-ribonucleotide <=> Diphosphate + NAD+ (R00137, EC 2.7.7.1, 2.7.7.18). Catalysed by nicotinate-nucleotide adenylyltransferase: nadD; HTH-type transcriptional regulator, transcriptional repressor of NAD biosynthesis genes: nadR.
  Nicotinamide D-ribonucleotide <=> Nicotinate D-ribonucleotide. Nicotinamide D-ribonucleotide + H2O <=> Nicotinate D-ribonucleotide + Ammonia (R02322, EC 3.5.1.42). Catalysed by nicotinamide-nucleotide amidase: MAIC_20250.
  Nicotinamide-beta-riboside <=> Nicotinamide D-ribonucleotide. ATP + Nicotinamide-beta-riboside <=> ADP + Nicotinamide D-ribonucleotide (R02324, EC 2.7.1.22). Catalysed by HTH-type transcriptional regulator, transcriptional repressor of NAD biosynthesis genes: nadR.
  Deoxycytidine <=> Deoxyuridine. Deoxycytidine + H2O <=> Deoxyuridine + Ammonia (R02485, EC 3.5.4.5). Catalysed by cytidine deaminase: MAIC_12330.
  Deoxyuridine <=> dUMP. dUMP + H2O <=> Deoxyuridine + Orthophosphate (R02102, EC 3.1.3.5). Catalysed by 5'-nucleotidase: MAIC_08420; 5'-nucleotidase: MAIC_18640.
  Deoxyuridine <=> Uracil. Deoxyuridine + Orthophosphate <=> Uracil + 2-Deoxy-D-ribose 1-phosphate (R02484, EC 2.4.2.4, 2.4.2.1). Catalysed by thymidine phosphorylase: deoA; purine-nucleoside phosphorylase: punA.
  Mannitol <=> D-Mannitol 1-phosphate. Protein N(pi)-phospho-L-histidine + Mannitol <=> Protein histidine + D-Mannitol 1-phosphate (R02704, EC 2.7.1.197). Catalysed by mannitol PTS system EIICBA or EIICB component: MAIC_52510.
  beta-D-Fructose 6-phosphate <=> alpha-D-Glucose 6-phosphate. alpha-D-Glucose 6-phosphate <=> beta-D-Fructose 6-phosphate (R02740, EC 5.3.1.9). Catalysed by glucose-6-phosphate isomerase: pgi.
  2-Deoxy-D-ribose 5-phosphate <=> D-Glyceraldehyde 3-phosphate. 2-Deoxy-D-ribose 5-phosphate <=> D-Glyceraldehyde 3-phosphate + Acetaldehyde (R01066, EC 4.1.2.4). Catalysed by deoxyribose-phosphate aldolase: deoC (MAIC_48990).
  2-Deoxy-D-ribose 5-phosphate <=> Deoxyribose. 2-Deoxy-D-ribose 5-phosphate + ADP <=> Deoxyribose + ATP (R02750, EC 2.7.1.15). Catalysed by ribokinase: rbsK.
  3-Oxoacyl-[acyl-carrier protein] <=> (3R)-3-Hydroxyacyl-[acyl-carrier protein]. (3R)-3-Hydroxyacyl-[acyl-carrier protein] + NADP+ <=> 3-Oxoacyl-[acyl-carrier protein] + NADPH + H+ (R02767, EC 1.1.1.100). Catalysed by 3-oxoacyl-[acyl-carrier protein] reductase: bdhA, MAIC_05310, fabG_3, MAIC_07580, MAIC_08570, MAIC_08610, MAIC_08700, MAIC_09970, MAIC_16860, MAIC_23530, MAIC_26720, MAIC_36860, MAIC_43800, fabG4, MAIC_55640, MAIC_55810.
  UDP-N-acetylmuramoyl-L-alanine <=> UDP-N-acetylmuramoyl-L-alanyl-D-glutamate. ATP + UDP-N-acetylmuramoyl-L-alanine + D-Glutamate <=> ADP + Orthophosphate + UDP-N-acetylmuramoyl-L-alanyl-D-glutamate (R02783, EC 6.3.2.9). Catalysed by UDP-N-acetylmuramoylalanine--D-glutamate ligase: murD (MAIC_33030).
  UDP-N-acetylmuramoyl-L-alanyl-gamma-D-glutamyl-L-lysine <=> UDPMurNAc(oyl-L-Ala-D-gamma-Glu-L-Lys-D-Ala-D-Ala). ATP + UDP-N-acetylmuramoyl-L-alanyl-gamma-D-glutamyl-L-lysine + D-Alanyl-D-alanine <=> ADP + Orthophosphate + UDPMurNAc(oyl-L-Ala-D-gamma-Glu-L-Lys-D-Ala-D-Ala) (R04573, EC 6.3.2.10). Catalysed by UDP-N-acetylmuramoyl-tripeptide--D-alanyl-D-alanine ligase: murF.
  UDPMurNAc(oyl-L-Ala-D-gamma-Glu-L-Lys-D-Ala-D-Ala) <=> MurAc(oyl-L-Ala-D-gamma-Glu-L-Lys-D-Ala-D-Ala)-diphospho-undecaprenol. UDPMurNAc(oyl-L-Ala-D-gamma-Glu-L-Lys-D-Ala-D-Ala) + di-trans,poly-cis-Undecaprenyl phosphate <=> UMP + MurAc(oyl-L-Ala-D-gamma-Glu-L-Lys-D-Ala-D-Ala)-diphospho-undecaprenol (R05629, EC 2.7.8.13). Catalysed by phospho-N-acetylmuramoyl-pentapeptide-transferase: mraY.
  MurAc(oyl-L-Ala-D-gamma-Glu-L-Lys-D-Ala-D-Ala)-diphospho-undecaprenol <=> Undecaprenyl-diphospho-N-acetylmuramoyl-(N-acetylglucosamine)-L-alanyl-gamma-D-glutamyl-L-lysyl-D-alanyl-D-alanine. MurAc(oyl-L-Ala-D-gamma-Glu-L-Lys-D-Ala-D-Ala)-diphospho-undecaprenol + UDP-N-acetyl-alpha-D-glucosamine <=> Undecaprenyl-diphospho-N-acetylmuramoyl-(N-acetylglucosamine)-L-alanyl-gamma-D-glutamyl-L-lysyl-D-alanyl-D-alanine + UDP (R05662, EC 2.4.1.227). Catalysed by UDP-N-acetylglucosamine--N-acetylmuramyl-(pentapeptide) pyrophosphoryl-undecaprenol N-acetylglucosamine transferase: murG.
  Undecaprenyl-diphospho-N-acetylmuramoyl-(N-acetylglucosamine)-L-alanyl-gamma-D-glutamyl-L-lysyl-D-alanyl-D-alanine <=> Undecaprenyl-diphospho-N-acetylmuramoyl-(N-acetylglucosamine)-L-alanyl-D-isoglutaminyl-L-lysyl-D-alanyl-D-alanine. ATP + Undecaprenyl-diphospho-N-acetylmuramoyl-(N-acetylglucosamine)-L-alanyl-gamma-D-glutamyl-L-lysyl-D-alanyl-D-alanine + Ammonia <=> ADP + Orthophosphate + Undecaprenyl-diphospho-N-acetylmuramoyl-(N-acetylglucosamine)-L-alanyl-D-isoglutaminyl-L-lysyl-D-alanyl-D-alanine (R05030, EC 6.3.5.13). Catalysed by lipid II isoglutaminyl synthase (glutamine-hydrolysing): MAIC_03310; lipid II isoglutaminyl synthase (glutamine-hydrolysing): MAIC_03320.
  XTP <=> Xanthosine 5'-phosphate. XTP + H2O <=> Xanthosine 5'-phosphate + Diphosphate (R02720, EC 3.6.1.66). Catalysed by XTP/dITP diphosphohydrolase: rdgB.
  5-Hydroxyindoleacetaldehyde <=> Serotonin. Serotonin + H2O + Oxygen <=> 5-Hydroxyindoleacetaldehyde + Ammonia + Hydrogen peroxide (R02908, EC 1.4.3.4). Catalysed by monoamine oxidase: MAIC_02990, aofH, MAIC_36520.
  Pantetheine <=> Pantetheine 4'-phosphate. ATP + Pantetheine <=> ADP + Pantetheine 4'-phosphate (R02971, EC 2.7.1.33). Catalysed by type I pantothenate kinase: coaA; type III pantothenate kinase: coaX.
  3-Mercaptolactate <=> Mercaptopyruvate. 3-Mercaptolactate + NAD+ <=> Mercaptopyruvate + NADH + H+ (R03104, EC 1.1.1.27). Catalysed by L-lactate dehydrogenase: ldh.
  UDP-N-acetylmuramoyl-L-alanine <=> UDP-N-acetylmuramate. ATP + UDP-N-acetylmuramate + L-Alanine <=> ADP + Orthophosphate + UDP-N-acetylmuramoyl-L-alanine (R03193, EC 6.3.2.8). Catalysed by UDP-N-acetylmuramate--alanine ligase: murC (MAIC_33000).
  O-Acetyl-L-homoserine <=> L-Cystathionine. O-Acetyl-L-homoserine + L-Cysteine <=> L-Cystathionine + Acetate (R03217, EC 2.5.1.48). Catalysed by cystathionine gamma-synthase: metB.
  4-Trimethylammoniobutanal <=> 4-Trimethylammoniobutanoate. 4-Trimethylammoniobutanal + NAD+ + H2O <=> 4-Trimethylammoniobutanoate + NADH + H+ (R03283, EC 1.2.1.3). Catalysed by aldehyde dehydrogenase (NAD+): MAIC_06520, MAIC_07790, MAIC_10120, MAIC_29280, MAIC_30340, MAIC_34040, MAIC_38330, MAIC_41100, MAIC_53250, MAIC_54670.
  3-(2,3-Dihydroxyphenyl)propanoate <=> 2-Hydroxy-6-oxonona-2,4-diene-1,9-dioate. 3-(2,3-Dihydroxyphenyl)propanoate + Oxygen <=> 2-Hydroxy-6-oxonona-2,4-diene-1,9-dioate (R04376, EC 1.13.11.16). Catalysed by 2,3-dihydroxyphenylpropionate 1,2-dioxygenase: mhpB.
  2-Carboxy-2,5-dihydro-5-oxofuran-2-acetate <=> 2-Oxo-2,3-dihydrofuran-5-acetate. 2-Carboxy-2,5-dihydro-5-oxofuran-2-acetate <=> 2-Oxo-2,3-dihydrofuran-5-acetate + CO2 (R03470, EC 4.1.1.44). Catalysed by 4-carboxymuconolactone decarboxylase: MAIC_04360, pcaC_1 (MAIC_06550), pcaC_2 (MAIC_15030), pcaC_3 (MAIC_22000), MAIC_38600.
  Carbamate <=> Carbamoyl phosphate. ATP + Carbamate <=> ADP + Carbamoyl phosphate (R01395, EC 2.7.2.2, 6.3.5.5). Catalysed by carbamate kinase: MAIC_37010; carbamoyl-phosphate synthase large subunit: carB; carbamoyl-phosphate synthase small subunit: carA.
  D-Allose 6-phosphate <=> D-Allulose 6-phosphate (R09030, EC 5.3.1.6). Catalysed by ribose 5-phosphate isomerase B: derI1, rpiB.
  L-Selenocysteine <=> L-Alanine + Hydrogen selenide. L-Selenocysteine + Reduced acceptor <=> Hydrogen selenide + L-Alanine + Acceptor (R03599, EC 4.4.1.16). Catalysed by cysteine desulfurase / selenocysteine lyase: csd (MAIC_24200).
  Aminoacetone <=> Methylglyoxal. Aminoacetone + H2O + Oxygen <=> Methylglyoxal + Ammonia + Hydrogen peroxide (R02529, EC 1.4.3.21, 1.4.3.4). Catalysed by monoamine oxidase: MAIC_02990, aofH, MAIC_36520; primary-amine oxidase: MAIC_18840.
  Phylloquinone <=> Phylloquinol. Phylloquinone + NADH + H+ <=> Phylloquinol + NAD+ (R03816, EC 1.6.5.2). Catalysed by NAD(P)H dehydrogenase (quinone): MAIC_25380, wrbA.
  Glutaminyl-tRNA <=> L-Glutamyl-tRNA(Gln). Glutaminyl-tRNA + L-Glutamate + Orthophosphate + ADP <=> L-Glutamyl-tRNA(Gln) + L-Glutamine + ATP + H2O (R03905, EC 6.3.5.7). Catalysed by aspartyl-tRNA(Asn)/glutamyl-tRNA(Gln) amidotransferase subunit A: gatA (MAIC_17540); aspartyl-tRNA(Asn)/glutamyl-tRNA(Gln) amidotransferase subunit B: gatB (MAIC_17560); aspartyl-tRNA(Asn)/glutamyl-tRNA(Gln) amidotransferase subunit C: gatC (MAIC_17530).
  3-Hydroxyisovaleryl-CoA <=> 3-Methylcrotonyl-CoA. 3-Hydroxyisovaleryl-CoA <=> 3-Methylcrotonyl-CoA + H2O (R04137, EC 4.2.1.17). Catalysed by enoyl-CoA hydratase: echA17, MAIC_24270, MAIC_37070, echA8; 3-hydroxyacyl-CoA dehydrogenase / enoyl-CoA hydratase / 3-hydroxybutyryl-CoA epimerase: fadB.
  alpha-D-Galactosyl-(1->4)-beta-D-galactosyl-(1->4)-beta-D-glucosyl-(1<->1)-ceramide <=> Lactosylceramide. alpha-D-Galactosyl-(1->4)-beta-D-galactosyl-(1->4)-beta-D-glucosyl-(1<->1)-ceramide + H2O <=> D-Galactose + Lactosylceramide (R03618, EC 3.2.1.22). Catalysed by alpha-galactosidase: MAIC_26500; alpha-galactosidase: MAIC_02180.
  (2S,3S)-3-Hydroxy-2-methylbutanoyl-CoA <=> 2-Methylacetoacetyl-CoA. (2S,3S)-3-Hydroxy-2-methylbutanoyl-CoA + NAD+ <=> 2-Methylacetoacetyl-CoA + NADH + H+ (R04203, EC 1.1.1.35). Catalysed by 3-hydroxyacyl-CoA dehydrogenase / enoyl-CoA hydratase / 3-hydroxybutyryl-CoA epimerase: fadB.
  (2S,3S)-3-Hydroxy-2-methylbutanoyl-CoA <=> 2-Methylbut-2-enoyl-CoA. (2S,3S)-3-Hydroxy-2-methylbutanoyl-CoA <=> 2-Methylbut-2-enoyl-CoA + H2O (R04204, EC 4.2.1.17). Catalysed by enoyl-CoA hydratase: echA17, MAIC_24270, MAIC_37070, echA8; 3-hydroxyacyl-CoA dehydrogenase / enoyl-CoA hydratase / 3-hydroxybutyryl-CoA epimerase: fadB.
  2-Methylbut-2-enoyl-CoA <=> (S)-2-Methylbutanoyl-CoA. (S)-2-Methylbutanoyl-CoA + Acceptor <=> 2-Methylbut-2-enoyl-CoA + Reduced acceptor (R03172, EC 1.3.8.5, 1.3.8.7). Catalysed by acyl-CoA dehydrogenase: MAIC_02580, MAIC_02730, MAIC_06300, fadE13, MAIC_14900, MAIC_15170, MAIC_22890, MAIC_37490, MAIC_38110, MAIC_38550, MAIC_38580, MAIC_44490, acd_3, MAIC_53330, MAIC_54550, fadE1; short-chain 2-methylacyl-CoA dehydrogenase: MAIC_37140.
  3-(3-Hydroxyphenyl)propanoic acid <=> 3-(2,3-Dihydroxyphenyl)propanoate. 3-(3-Hydroxyphenyl)propanoic acid + Oxygen + NADH + H+ <=> 3-(2,3-Dihydroxyphenyl)propanoate + H2O + NAD+ (R06786, EC 1.14.13.127). Catalysed by 3-(3-hydroxy-phenyl)propionate hydroxylase: mhpA_1, mhpA_2, mhpA_3.
  5-Hydroxyindoleacetaldehyde <=> 5-Hydroxyindoleacetate. 5-Hydroxyindoleacetaldehyde + NAD+ + H2O <=> 5-Hydroxyindoleacetate + H+ + NADH (R04903, EC 1.2.1.3). Catalysed by aldehyde dehydrogenase (NAD+): MAIC_06520, MAIC_07790, MAIC_10120, MAIC_29280, MAIC_30340, MAIC_34040, MAIC_38330, MAIC_41100, MAIC_53250, MAIC_54670.
  5-Hydroxykynurenamine <=> 4,6-Dihydroxyquinoline. 5-Hydroxykynurenamine + H2O + Oxygen <=> 4,6-Dihydroxyquinoline + Ammonia + Hydrogen peroxide + H2O (R04908, EC 1.4.3.4). Catalysed by monoamine oxidase: MAIC_02990, aofH, MAIC_36520.
  Se-Methyl-L-selenocysteine <=> Methaneselenol. Se-Methyl-L-selenocysteine + H2O <=> Pyruvate + Ammonia + Methaneselenol (R09366, EC 4.4.1.1). Catalysed by cystathionine gamma-lyase: MAIC_18080.
  L-Selenocysteine <=> L-Selenocystathionine. O-Phosphorylhomoserine + L-Selenocysteine <=> L-Selenocystathionine + Orthophosphate (R04944, EC 2.5.1.48). Catalysed by cystathionine gamma-synthase: metB.
  Selenohomocysteine <=> L-Selenomethionine. Selenohomocysteine + 5-Methyltetrahydropteroyltri-L-glutamate <=> L-Selenomethionine + Tetrahydropteroyltri-L-glutamate (R09365, EC 2.1.1.13). Catalysed by 5-methyltetrahydrofolate--homocysteine methyltransferase: MAIC_32440.
  L-Selenomethionine <=> Methaneselenol. L-Selenomethionine + H2O <=> Methaneselenol + Ammonia + 2-Oxobutanoate (R04770, EC 4.4.1.1). Catalysed by cystathionine gamma-lyase: MAIC_18080.
  L-Selenomethionine <=> Selenomethionyl-tRNA(Met). ATP + L-Selenomethionine + tRNA(Met) <=> AMP + Diphosphate + Selenomethionyl-tRNA(Met) (R04773, EC 6.1.1.10). Catalysed by methionyl-tRNA synthetase: metG (MAIC_10240).
  L-Selenocysteine <=> L-Selenocystathionine. O-Succinyl-L-homoserine + L-Selenocysteine <=> L-Selenocystathionine + Succinate (R04946, EC 2.5.1.48). Catalysed by cystathionine gamma-synthase: metB.
  trans-3-Chloroacrylic acid <=> trans-3-Chloroallyl aldehyde. trans-3-Chloroallyl aldehyde + H2O <=> trans-3-Chloroacrylic acid + 2 H+ (R05237, EC 1.2.1.3). Catalysed by aldehyde dehydrogenase (NAD+): MAIC_06520, MAIC_07790, MAIC_10120, MAIC_29280, MAIC_30340, MAIC_34040, MAIC_38330, MAIC_41100, MAIC_53250, MAIC_54670.
  trans-3-Chloroallyl aldehyde <=> trans-3-Chloro-2-propene-1-ol. trans-3-Chloro-2-propene-1-ol + NAD+ <=> trans-3-Chloroallyl aldehyde + NADH + H+ (R05233, EC 1.1.1.1). Catalysed by alcohol dehydrogenase: MAIC_51860; S-(hydroxymethyl)glutathione dehydrogenase / alcohol dehydrogenase: MAIC_06450; alcohol dehydrogenase, propanol-preferring: MAIC_10890, adhA, MAIC_42020.
  trans-3-Chloro-2-propene-1-ol <=> trans-1,3-Dichloropropene. trans-1,3-Dichloropropene + H2O <=> trans-3-Chloro-2-propene-1-ol + Hydrochloric acid (R05367, EC 3.8.1.5). Catalysed by haloalkane dehalogenase: MAIC_02950, dhmA2 (MAIC_08290).
  cis-3-Chloroacrylic acid <=> cis-3-Chloroallyl aldehyde. cis-3-Chloroallyl aldehyde + H2O <=> cis-3-Chloroacrylic acid + 2 H+ (R05238, EC 1.2.1.3). Catalysed by aldehyde dehydrogenase (NAD+): MAIC_06520, MAIC_07790, MAIC_10120, MAIC_29280, MAIC_30340, MAIC_34040, MAIC_38330, MAIC_41100, MAIC_53250, MAIC_54670.
  cis-3-Chloroallyl aldehyde <=> cis-3-Chloro-2-propene-1-ol. cis-3-Chloro-2-propene-1-ol + NAD+ <=> cis-3-Chloroallyl aldehyde + NADH + H+ (R05234, EC 1.1.1.1). Catalysed by alcohol dehydrogenase: MAIC_51860; S-(hydroxymethyl)glutathione dehydrogenase / alcohol dehydrogenase: MAIC_06450; alcohol dehydrogenase, propanol-preferring: MAIC_10890, adhA, MAIC_42020.
  cis-3-Chloro-2-propene-1-ol <=> cis-1,3-Dichloropropene. cis-1,3-Dichloropropene + H2O <=> cis-3-Chloro-2-propene-1-ol + Hydrochloric acid (R05368, EC 3.8.1.5). Catalysed by haloalkane dehalogenase: MAIC_02950, dhmA2.
  Chloroacetic acid <=> Chloroacetaldehyde. Chloroacetaldehyde + NAD+ + H2O <=> Chloroacetic acid + NADH + H+ (R05286, EC 1.2.1.3). Catalysed by aldehyde dehydrogenase (NAD+): MAIC_06520, MAIC_07790, MAIC_10120, MAIC_29280, MAIC_30340, MAIC_34040, MAIC_38330, MAIC_41100, MAIC_53250, MAIC_54670.
  2-Chloroethanol <=> 1,2-Dichloroethane. 1,2-Dichloroethane + H2O <=> 2-Chloroethanol + Hydrochloric acid (R05284, EC 3.8.1.5). Catalysed by haloalkane dehalogenase: MAIC_02950, dhmA2.
  Chloroacetic acid <=> Glycolate. Chloroacetic acid + H2O <=> Glycolate + Hydrochloric acid (R05287, EC 3.8.1.2). Catalysed by 2-haloacid dehalogenase: MAIC_47920, MAIC_54630.
  Adipyl-CoA <=> 5-Carboxy-2-pentenoyl-CoA. Adipyl-CoA + FAD <=> 5-Carboxy-2-pentenoyl-CoA + FADH2 (R06943, EC 1.3.99.-). Catalysed by acyl-CoA dehydrogenase: MAIC_07430.
  cis-2-Chloro-4-carboxymethylenebut-2-en-1,4-olide <=> 2-Chloromaleylacetate. cis-2-Chloro-4-carboxymethylenebut-2-en-1,4-olide + H2O <=> 2-Chloromaleylacetate (R05511, EC 3.1.1.45). Catalysed by carboxymethylenebutenolidase: MAIC_20060, MAIC_28900, MAIC_36310, MAIC_44820.
  Biuret <=> Urea-1-carboxylate. Biuret + H2O <=> Urea-1-carboxylate + Ammonia (R05563, EC 3.5.1.84). Catalysed by biuret amidohydrolase: MAIC_30010, MAIC_37040.
  Cobalt-precorrin 3 <=> Cobalt-precorrin 4. Cobalt-precorrin 3 + S-Adenosyl-L-methionine <=> Cobalt-precorrin 4 + S-Adenosyl-L-homocysteine (R05809, EC 2.1.1.131). Catalysed by precorrin-2 C20-methyltransferase / precorrin-3B C17-methyltransferase: MAIC_25760.
  L-Allothreonine <=> Glycine. L-Allothreonine <=> Glycine + Acetaldehyde (R06171, EC 4.1.2.48). Catalysed by threonine aldolase: ltaE.
  4'-Hydroxyacetophenone <=> 4-Hydroxyphenyl acetate. 4'-Hydroxyacetophenone + NADPH + H+ + Oxygen <=> 4-Hydroxyphenyl acetate + NADP+ + H2O (R06892, EC 1.14.13.84). Catalysed by 4-hydroxyacetophenone monooxygenase: MAIC_53440.
  4-Fluoromuconolactone <=> 2-Maleylacetate. 4-Fluoromuconolactone + H2O <=> 2-Maleylacetate + Hydrofluoric acid (R08121, EC 3.1.1.45). Catalysed by carboxymethylenebutenolidase: MAIC_20060, MAIC_28900, MAIC_36310, MAIC_44820.
  1D-chiro-Inositol <=> 1-Keto-D-chiro-inositol. 1D-chiro-Inositol + NAD+ <=> 1-Keto-D-chiro-inositol + NADH + H+ (R09951, EC 1.1.1.369). Catalysed by myo-inositol 2-dehydrogenase / D-chiro-inositol 1-dehydrogenase: MAIC_36130, iolG.
  Biotin sulfoxide <=> Biotin. Biotin sulfoxide + NADPH + H+ <=> Biotin + NADP+ + H2O (R10127, EC 1.-.-.-). Catalysed by biotin/methionine sulfoxide reductase: MAIC_20530.
  (S)-2-Aminobutanoate <=> 2-Oxobutanoate. (S)-2-Aminobutanoate + 2-Oxoglutarate <=> 2-Oxobutanoate + L-Glutamate (R10991, EC 2.6.1.42). Catalysed by branched-chain amino acid aminotransferase: ilvE, MAIC_37790.
  (S)-2-Aminobutanoate <=> gamma-L-Glutamyl-L-2-aminobutyrate. ATP + L-Glutamate + (S)-2-Aminobutanoate <=> ADP + Orthophosphate + gamma-L-Glutamyl-L-2-aminobutyrate (R10993, EC 6.3.2.2). Catalysed by glutamate---cysteine ligase: egtA.
  Oxamate <=> Oxalate. Oxamate + H2O <=> Oxalate + Ammonia (R11617, EC 3.5.1.126). Catalysed by oxamate amidohydrolase: ggt (MAIC_12170).
  Triacylated phosphatidyl-myo-inositol tetramannoside <=> Triacylated phosphatidyl-myo-inositol pentamannoside. beta-D-Mannosylphosphodecaprenol + Triacylated phosphatidyl-myo-inositol tetramannoside <=> Decaprenol phosphate + Triacylated phosphatidyl-myo-inositol pentamannoside (R11997, EC 2.4.1.-). Catalysed by alpha-1,2-mannosyltransferase: pimE (MAIC_42260).
  Bilirubin <=> Biliverdin. Bilirubin + Oxidised coenzyme F420-(gamma-Glu)n <=> Biliverdin + Reduced coenzyme F420-(gamma-Glu)n (R12481, EC 1.3.98.-). Catalysed by F420H(2)-dependent biliverdin reductase: MAIC_25700.
  2-Aminoethylphosphonate <=> Phosphonoacetaldehyde. 2-Aminoethylphosphonate + Oxygen + H2O <=> Phosphonoacetaldehyde + Ammonia + Hydrogen peroxide (R13389, EC 1.5.3.27). Catalysed by 2-(methylaminoethyl)phosphonate oxidase: MAIC_30650.
  Triuret <=> 1-Carboxybiuret. Triuret + H2O <=> 1-Carboxybiuret + Ammonia (R13636, EC 3.5.2.-). Catalysed by triuret hydrolase: MAIC_37040.
  1,3,4,6-Tetrachloro-1,4-cyclohexadiene + H2O <=> 2,4,5-Trichloro-2,5-cyclohexadiene-1-ol + Hydrochloric acid (R05369, EC 3.8.1.5). Catalysed by haloalkane dehalogenase: MAIC_02950, dhmA2.
  2,4,5-Trichloro-2,5-cyclohexadiene-1-ol + H2O <=> 2,5-Dichloro-2,5-cyclohexadiene-1,4-diol + Hydrochloric acid (R05370, EC 3.8.1.5). Catalysed by haloalkane dehalogenase: MAIC_02950, dhmA2.

[Other genes on the map]
  MAIC_05880: hypothetical protein [K01822; EC 5.3.3.1]
  MAIC_06430: hypothetical protein [K01822; EC 5.3.3.1]
  MAIC_44090: steroid Delta-isomerase [K01822; EC 5.3.3.1]
  atpB (MAIC_39380): ATP synthase subunit a [K02108]
  atpFH (MAIC_39350): ATP synthase subunit b-delta [K02109, K02113]
  atpF (MAIC_39360): ATP synthase subunit b [K02109]
  MAIC_39370: ATP synthase subunit c [K02110]
  atpA (MAIC_39340): ATP synthase subunit alpha [K02111; EC 7.1.2.2, 7.2.2.1]
  atpD (MAIC_39320): ATP synthase subunit beta [K02112; EC 7.1.2.2, 7.2.2.1]
  atpC (MAIC_39310): ATP synthase epsilon chain [K02114]
  atpG (MAIC_39330): ATP synthase gamma chain [K02115]
  ctaD_1 (MAIC_16110): putative cytochrome c oxidase subunit 1 [K02274; EC 7.1.1.9]
  ctaD_2 (MAIC_17090): putative cytochrome c oxidase subunit 1 [K02274; EC 7.1.1.9]
  ctaC (MAIC_33440): cytochrome c oxidase subunit 2 [K02275; EC 7.1.1.9]
  MAIC_33360: cytochrome b [K02276; EC 7.1.1.9]
  nagB_1 (MAIC_01190): glucosamine-6-phosphate deaminase [K02564; EC 3.5.99.6]
  nagB_2 (MAIC_23760): glucosamine-6-phosphate deaminase [K02564; EC 3.5.99.6]
  MAIC_26810: hypothetical protein [K02639]
  MAIC_38740: hypothetical protein [K02639]
  MAIC_46460: glycosyl transferase [K02843; EC 2.4.99.24]
  pbpB (MAIC_33070): penicillin-binding protein 2 [K03587; EC 3.4.16.4]
  MAIC_10230: dehydrogenase [K03885; EC 1.6.5.9]
  MAIC_27470: NADH dehydrogenase [K03885; EC 1.6.5.9]
  ndh (MAIC_29410): NADH dehydrogenase [K03885; EC 1.6.5.9]
  MAIC_30110: dehydrogenase [K03885; EC 1.6.5.9]
  MAIC_33370: putative ubiquinol-cytochrome c reductase cytochrome c subunit [K03889; EC 7.1.1.8]
  MAIC_33380: ubiquinol-cytochrome c reductase iron-sulfur subunit [K03890; EC 7.1.1.8]
  MAIC_27930: ubiquinol-cytochrome c reductase cytochrome b subunit [K03891; EC 7.1.1.8]
  qcrB (MAIC_33390): cytochrome bc1 complex cytochrome b subunit [K03891; EC 7.1.1.8]
  pbpA (MAIC_56270): penicillin-binding protein A [K05364]
  dacB1 (MAIC_12080): D-alanyl-D-alanine carboxypeptidase [K07258; EC 3.4.16.4]
  MAIC_18460: D-alanyl-D-alanine carboxypeptidase [K07258; EC 3.4.16.4]
  dacB2 (MAIC_18480): D-alanyl-D-alanine carboxypeptidase [K07258; EC 3.4.16.4]
  dacB (MAIC_04590): D-alanyl-D-alanine carboxypeptidase [K07259; EC 3.4.16.4, 3.4.21.-]
  MAIC_01120: D-alanyl-D-alanine carboxypeptidase [K07260; EC 3.4.17.14]
  aftA (MAIC_02290): arabinofuranosyltransferase AftA [K13686; EC 2.4.2.46]
  MAIC_02080: membrane protein [K13687; EC 2.4.2.-]
  MAIC_31800: membrane protein [K14340; EC 2.4.1.-]
  MAIC_13430: stearoyl-CoA 9-desaturase [K22769; EC 1.14.19.-]
  MAIC_47170: fatty acid desaturase [K22769; EC 1.14.19.-]
  MAIC_55100: fatty acid desaturase [K22769; EC 1.14.19.-]
  MAIC_13420: stearoyl-CoA 9-desaturase [K22770]
  MAIC_55110: oxidoreductase [K22770]
  gdh_1 (MAIC_19180): threonine dehydrogenase [K22969; EC 1.1.1.47]
  ctaF (MAIC_33430): cytochrome c oxidase polypeptide 4 [K27109; EC 7.1.1.9]
  MAIC_12980: cell wall biosynthesis protein [K27775]

Name of this pathway: Metabolic pathways - Mycolicibacterium aichiense
KEGG pathway maic01100

[Modules complete in this genome]
  Valine/isoleucine biosynthesis, pyruvate => valine / 2-oxobutanoate => isoleucine (M00019)
  Serine biosynthesis, glycerate-3P => serine (M00020)
  Shikimate pathway, phosphoenolpyruvate + erythrose-4P => chorismate (M00022)
  GABA (gamma-Aminobutyrate) shunt (M00027)
  Tetrahydrofolate biosynthesis, GTP => THF (M00126)
  C10-C20 isoprenoid biosynthesis, bacteria (M00364)
  C10-C20 isoprenoid biosynthesis, archaea (M00365)
  Histidine biosynthesis, PRPP => histidine (M00026)
  Ornithine biosynthesis, glutamate => ornithine (M00028)
  De novo purine biosynthesis, PRPP + glutamine => IMP (M00048)
  Adenine ribonucleotide biosynthesis, IMP => ADP,ATP (M00049)
  Guanine ribonucleotide biosynthesis, IMP => GDP,GTP (M00050)
  Pyrimidine ribonucleotide biosynthesis, UMP => UDP/UTP,CDP/CTP (M00052)
  Ectoine biosynthesis, aspartate => ectoine (M00033)
  Deoxyribonucleotide biosynthesis, ADP/GDP/CDP/UDP => dATP/dGTP/dCTP/dUTP (M00053)
  beta-Oxidation, acyl-CoA synthesis (M00086)
  Cysteine biosynthesis, homocysteine + serine => cysteine (M00338)
  NADH:quinone oxidoreductase, prokaryotes (M00144)
  Succinate dehydrogenase, prokaryotes (M00149)
  Citrate cycle, first carbon oxidation, oxaloacetate => 2-oxoglutarate (M00010)
  Citrate cycle, second carbon oxidation, 2-oxoglutarate => oxaloacetate (M00011)
  Glycolysis, core module involving three-carbon compounds (M00002)
  Gluconeogenesis, oxaloacetate => fructose-6P (M00003)
  Pentose phosphate pathway (Pentose phosphate cycle) (M00004)
  PRPP biosynthesis, ribose-5P => PRPP (M00005)
  Pentose phosphate pathway, oxidative phase, glucose-6P => ribulose-5P (M00006)
  Glycolysis (Embden-Meyerhof pathway), glucose => pyruvate (M00001)
  NAD biosynthesis, aspartate => quinolinate => NAD (M00115)
  Pantothenate biosynthesis, valine/L-aspartate => pantothenate (M00119)
  Pentose phosphate pathway, non-oxidative phase, fructose-6P => ribose-5P (M00007)
  Citrate cycle (TCA cycle, Krebs cycle) (M00009)
  Proline biosynthesis, glutamate => proline (M00015)
  Lysine biosynthesis, succinyl-DAP pathway, aspartate => lysine (M00016)
  Threonine biosynthesis, aspartate => homoserine => threonine (M00018)
  Coenzyme A biosynthesis, pantothenate => CoA (M00120)
  Cobalamin biosynthesis, cobyrinate a,c-diamide => cobalamin (M00122)
  Biotin biosynthesis, pimeloyl-ACP/CoA => biotin (M00123)
  C5 isoprenoid biosynthesis, non-mevalonate pathway (M00096)
  Lycopene biosynthesis, geranylgeranyl-PP => lycopene (M00097)
  Acylglycerol degradation (M00098)
  Propanoyl-CoA metabolism, propanoyl-CoA => succinyl-CoA (M00741)
  Assimilatory sulfate reduction, sulfate => H2S (M00176)
  Trans-cinnamate degradation, trans-cinnamate => acetyl-CoA (M00545)
  Cytochrome bc1 complex respiratory unit (M00151)
  Cytochrome c oxidase, prokaryotes (M00155)
  UDP-Glc biosynthesis, Glc => UDP-Glc (M00549)
  Glycine cleavage system (M00621)
  Isoleucine biosynthesis, threonine => 2-oxobutanoate => isoleucine (M00570)
  F-type ATPase, prokaryotes and chloroplasts (M00157)
  Phosphate acetyltransferase-acetate kinase pathway, acetyl-CoA => acetate (M00579)
  Leucine biosynthesis, 2-oxoisovalerate => 2-oxoisocaproate (M00432)
  Fatty acid biosynthesis, initiation (M00082)
  Fatty acid biosynthesis, elongation (M00083)
  Pyruvate oxidation, pyruvate => acetyl-CoA (M00307)
  beta-Oxidation (M00087)
  Phosphatidylethanolamine (PE) biosynthesis, PA => PS => PE (M00093)
  Arginine biosynthesis, ornithine => arginine (M00844)
  Siroheme biosynthesis, glutamyl-tRNA => siroheme (M00846)
  dTDP-L-Rha biosynthesis, Glc-1P => dTDP-L-Rha (M00793)
  Glycogen biosynthesis, glucose-1P => glycogen/starch (M00854)
  Lipoic acid biosynthesis, plants and bacteria, octanoyl-ACP => dihydrolipoyl-E2/H (M00881)
  Pyrimidine deoxyribonucleotide biosynthesis, UDP => dTTP (M00938)
  Proline degradation, proline => glutamate (M00970)
  Proline metabolism (M00972)
  Heme biosynthesis, bacteria, glutamyl-tRNA => coproporphyrin III => heme (M00926)
  UDP-GlcNAc biosynthesis, prokaryotes, Fru-6P => UDP-GlcNAc (M00909)
  Adenine ribonucleotide degradation, AMP => Urate (M00958)
  Pyridoxal phosphate biosynthesis, R5P + glyceraldehyde-3P + glutamine => pyridoxal-P (M00916)
  UDP-MurNAc biosynthesis, Fru-6P => UDP-MurNAc (M00995)
  UDP-GlcA/GalA biosynthesis, UDP-Glc => UDP-GlcA => UDP-GalA (M00999)
  Ergothioneine biosynthesis, bacteria, histidine => ergothioneine (M01062)
  Ornithine-ammonia cycle (M00978)
  Galactofuranan biosynthesis, decaprenyl phosphate + UDP-GlcNAc (+ dTDP-Rha/UDP-Galf) => GL-5 (M00888)
  Mycolic acid biosynthesis, meromycolic acid + alpha-carboxyacyl-CoA + trehalose => TMM => TDM/mAGP/GMM (M00887)
  UDP-Galf biosynthesis, UDP-Glc => UDP-Galf (M01004)
  GDP-Man biosynthesis, Fru-6P => GDP-Man (M01000)
  GDP-D-Rha biosynthesis, GDP-Man => GDP-D-Rha (M01018)

[Related pathways]
  Glycolysis / Gluconeogenesis; Citrate cycle (TCA cycle); Pentose phosphate pathway; Pentose and glucuronate interconversions; Fructose and mannose metabolism; Galactose metabolism; Ascorbate and aldarate metabolism; Fatty acid biosynthesis; Fatty acid degradation; Steroid biosynthesis; Secondary bile acid biosynthesis; Ubiquinone and other terpenoid-quinone biosynthesis; Oxidative phosphorylation; Arginine biosynthesis; Purine metabolism; Pyrimidine metabolism; Alanine, aspartate and glutamate metabolism; Glycine, serine and threonine metabolism; Monobactam biosynthesis; Cysteine and methionine metabolism; Valine, leucine and isoleucine degradation; Valine, leucine and isoleucine biosynthesis; Lysine biosynthesis; Lysine degradation; Arginine and proline metabolism; Carbapenem biosynthesis; Histidine metabolism; Tyrosine metabolism; Phenylalanine metabolism; Chlorocyclohexane and chlorobenzene degradation; Benzoate degradation; Fluorobenzoate degradation; Tryptophan metabolism; Phenylalanine, tyrosine and tryptophan biosynthesis; Novobiocin biosynthesis; beta-Alanine metabolism; Taurine and hypotaurine metabolism; Selenocompound metabolism; Cyanoamino acid metabolism; D-Amino acid metabolism; Glutathione metabolism; Starch and sucrose metabolism; Other types of O-glycan biosynthesis; Mannose type O-glycan biosynthesis; Amino sugar and nucleotide sugar metabolism; Streptomycin biosynthesis; Polyketide sugar unit biosynthesis; Acarbose and validamycin biosynthesis; Lipopolysaccharide biosynthesis; O-Antigen nucleotide sugar biosynthesis; O-Antigen repeat unit biosynthesis; Exopolysaccharide biosynthesis; Peptidoglycan biosynthesis; Teichoic acid biosynthesis; Glycerolipid metabolism; Inositol phosphate metabolism; Glycerophospholipid metabolism; alpha-Linolenic acid metabolism; Sphingolipid metabolism; Pyruvate metabolism; Dioxin degradation; Xylene degradation; Toluene degradation; Chloroalkane and chloroalkene degradation; Naphthalene degradation; Aminobenzoate degradation; Glyoxylate and dicarboxylate metabolism; Nitrotoluene degradation; Propanoate metabolism; Styrene degradation; Butanoate metabolism; C5-Branched dibasic acid metabolism; One carbon pool by folate; Methane metabolism; Carbon fixation by Calvin cycle; Other carbon fixation pathways; Thiamine metabolism; Riboflavin metabolism; Vitamin B6 metabolism; Nicotinate and nicotinamide metabolism; Pantothenate and CoA biosynthesis; Biotin metabolism; Lipoic acid metabolism; Folate biosynthesis; Atrazine degradation; Porphyrin metabolism; Terpenoid backbone biosynthesis; Limonene degradation; Carotenoid biosynthesis; Pinene, camphor and geraniol degradation; Nitrogen metabolism; Sulfur metabolism; Caprolactam degradation; Steroid degradation; Biosynthesis of unsaturated fatty acids; Biosynthesis of siderophore group nonribosomal peptides; Biosynthesis of enediyne antibiotics
